One subsystem of output_orthofinder_from_ec042 (PaulineGHG/aucomana), a genome-scale metabolic model of an organism or community that the file does not name: 3 reactions and 3 genes.

reaction | equation | compartment | EC | gene rule | PMID
D-3-phosphoglycerate dehydrogenase | 3-phospho-D-glycerate + NAD+ <=> H+ + 3-phosphooxypyruvate + NADH | cytosol | - | UTI89_C3299 | -
phosphoserine aminotransferase | O-phospho-L-serine + 2-oxoglutarate <=> L-glutamate + 3-phosphooxypyruvate | cytosol | - | UTI89_C0978 | -
phosphoserine phosphatase | O-phospho-L-serine + H2O => L-serine + phosphate | cytosol | - | UTI89_C5159 | -

Genes: UTI89_C3299, UTI89_C0978, UTI89_C5159

Subsystem: L-serine biosynthesis I